One subsystem of 1056 (emmaatlls/git_repository_emma), a genome-scale metabolic model of an organism or community that the file does not name: 28 reactions and 27 genes.
The model file names no subsystems; reactions are grouped by the subsystem or pathway that their identifiers have in BiGG, VMH, KEGG or MetaCyc, so a group may be only a fragment of its pathway.

reaction | equation | compartment | EC | gene rule | PMID
GABA transport via ABC system  periplasm | 4-Aminobutanoate [periplasm] + ATP [cytosol] + H2O [cytosol] → 4-Aminobutanoate [cytosol] + ADP [cytosol] + H+ [cytosol] + Phosphate [cytosol] | several | - | LGNGDG_01713 | -
L Alaninylglutamate  LalaLglu  transport via ABC system  periplasm | L-alanine-L-glutamate [periplasm] + ATP [cytosol] + H2O [cytosol] → L-alanine-L-glutamate [cytosol] + ADP [cytosol] + H+ [cytosol] + Phosphate [cytosol] | several | - | (LGNGDG_02214 and LGNGDG_02215 and LGNGDG_02216 and LGNGDG_02217) or (LGNGDG_02214 and LGNGDG_02215 and LGNGDG_02216 and LGNGDG_02217 and LGNGDG_02878) | -
L Alaninylhistidine  Ala His  transport via ABC system  periplasm | L alaninylhistidine [periplasm] + ATP [cytosol] + H2O [cytosol] → ADP [cytosol] + L alaninylhistidine [cytosol] + H+ [cytosol] + Phosphate [cytosol] | several | - | (LGNGDG_02214 and LGNGDG_02215 and LGNGDG_02216 and LGNGDG_02217) or (LGNGDG_02214 and LGNGDG_02215 and LGNGDG_02216 and LGNGDG_02217 and LGNGDG_02878) | -
L Alaninylleucine  Ala Leu  transport via ABC system  periplasm | L alaninylleucine [periplasm] + ATP [cytosol] + H2O [cytosol] → ADP [cytosol] + L alaninylleucine [cytosol] + H+ [cytosol] + Phosphate [cytosol] | several | - | (LGNGDG_02214 and LGNGDG_02215 and LGNGDG_02216 and LGNGDG_02217) or (LGNGDG_02214 and LGNGDG_02215 and LGNGDG_02216 and LGNGDG_02217 and LGNGDG_02878) | -
L Alaninylthreonine  Ala thr  transport via ABC system  periplasm | L alaninylthreonine [periplasm] + ATP [cytosol] + H2O [cytosol] → ADP [cytosol] + L alaninylthreonine [cytosol] + H+ [cytosol] + Phosphate [cytosol] | several | - | (LGNGDG_02214 and LGNGDG_02215 and LGNGDG_02216 and LGNGDG_02217) or (LGNGDG_02214 and LGNGDG_02215 and LGNGDG_02216 and LGNGDG_02217 and LGNGDG_02878) | -
L Alaninyltryptophan  Ala Trp  transport via ABC system  periplasm | L alaninyltryptophan [periplasm] + ATP [cytosol] + H2O [cytosol] → ADP [cytosol] + L alaninyltryptophan [cytosol] + H+ [cytosol] + Phosphate [cytosol] | several | - | (LGNGDG_02214 and LGNGDG_02215 and LGNGDG_02216 and LGNGDG_02217) or (LGNGDG_02214 and LGNGDG_02215 and LGNGDG_02216 and LGNGDG_02217 and LGNGDG_02878) | -
Beta alanyl L alanine transport via ABC system  periplasm | ATP [cytosol] + Beta alanylL alanine [periplasm] + H2O [cytosol] → ADP [cytosol] + Beta alanylL alanine [cytosol] + H+ [cytosol] + Phosphate [cytosol] | several | - | (LGNGDG_02214 and LGNGDG_02215 and LGNGDG_02216 and LGNGDG_02217) or (LGNGDG_02214 and LGNGDG_02215 and LGNGDG_02216 and LGNGDG_02217 and LGNGDG_02878) | -
Beta alanyl beta alanine transport via ABC system  periplasm | ATP [cytosol] + Beta alanyl beta alanine [periplasm] + H2O [cytosol] → ADP [cytosol] + Beta alanyl beta alanine [cytosol] + H+ [cytosol] + Phosphate [cytosol] | several | - | (LGNGDG_02214 and LGNGDG_02215 and LGNGDG_02216 and LGNGDG_02217) or (LGNGDG_02214 and LGNGDG_02215 and LGNGDG_02216 and LGNGDG_02217 and LGNGDG_02878) | -
Beta alanyl L glycine transport via ABC system  periplasm | ATP [cytosol] + Beta alanylL glycine [periplasm] + H2O [cytosol] → ADP [cytosol] + Beta alanylL glycine [cytosol] + H+ [cytosol] + Phosphate [cytosol] | several | - | (LGNGDG_02214 and LGNGDG_02215 and LGNGDG_02216 and LGNGDG_02217) or (LGNGDG_02214 and LGNGDG_02215 and LGNGDG_02216 and LGNGDG_02217 and LGNGDG_02878) | -
Beta alanyl L leucine transport via ABC system  periplasm | ATP [cytosol] + Beta alanylL leucine [periplasm] + H2O [cytosol] → ADP [cytosol] + Beta alanylL leucine [cytosol] + H+ [cytosol] + Phosphate [cytosol] | several | - | (LGNGDG_02214 and LGNGDG_02215 and LGNGDG_02216 and LGNGDG_02217) or (LGNGDG_02214 and LGNGDG_02215 and LGNGDG_02216 and LGNGDG_02217 and LGNGDG_02878) | -
Beta alanyl L alanine transport via ABC system  periplasm | ATP [cytosol] + Beta Alaninamide [periplasm] + H2O [cytosol] → ADP [cytosol] + Beta Alaninamide [cytosol] + H+ [cytosol] + Phosphate [cytosol] | several | - | (LGNGDG_02214 and LGNGDG_02215 and LGNGDG_02216 and LGNGDG_02217) or (LGNGDG_02214 and LGNGDG_02215 and LGNGDG_02216 and LGNGDG_02217 and LGNGDG_02878) | -
Carnosine transport via ABC system  periplasm | ATP [cytosol] + L-Carnosine [periplasm] + H2O [cytosol] → ADP [cytosol] + L-Carnosine [cytosol] + H+ [cytosol] + Phosphate [cytosol] | several | - | (LGNGDG_02214 and LGNGDG_02215 and LGNGDG_02216 and LGNGDG_02217) or (LGNGDG_02214 and LGNGDG_02215 and LGNGDG_02216 and LGNGDG_02217 and LGNGDG_02878) | -
D leucine transport via ABC system  periplasm | ATP [cytosol] + H2O [cytosol] + D Leucine [periplasm] → ADP [cytosol] + H+ [cytosol] + D Leucine [cytosol] + Phosphate [cytosol] | several | - | - | -
Glycine betaine transport via ABC system  periplasm | ATP [cytosol] + N,N-Dimethylglycine [periplasm] + H2O [cytosol] → ADP [cytosol] + N,N-Dimethylglycine [cytosol] + H+ [cytosol] + Phosphate [cytosol] | several | - | - | -
D Ornithine transport via ABC system  periplasm | ATP [cytosol] + H2O [cytosol] + D-Ornithine [periplasm] → ADP [cytosol] + H+ [cytosol] + D-Ornithine [cytosol] + Phosphate [cytosol] | several | - | LGNGDG_00435 | -
D valine transport via ABC system  periplasm | ATP [cytosol] + H2O [cytosol] + D Valine [periplasm] → ADP [cytosol] + H+ [cytosol] + Phosphate [cytosol] + D Valine [cytosol] | several | - | LGNGDG_01438 and LGNGDG_03000 and LGNGDG_03101 and LGNGDG_03102 and LGNGDG_04568 | -
L Glycinylglutamine  Gly Gln  transport via ABC system  periplasm | ATP [cytosol] + L glycinylglutamine [periplasm] + H2O [cytosol] → ADP [cytosol] + L glycinylglutamine [cytosol] + H+ [cytosol] + Phosphate [cytosol] | several | - | (LGNGDG_02214 and LGNGDG_02215 and LGNGDG_02216 and LGNGDG_02217) or (LGNGDG_02214 and LGNGDG_02215 and LGNGDG_02216 and LGNGDG_02217 and LGNGDG_02878) | -
L Glycinylglutamate  Gly Glu  transport via ABC system  periplasm | ATP [cytosol] + L glycinylglutamate [periplasm] + H2O [cytosol] → ADP [cytosol] + L glycinylglutamate [cytosol] + H+ [cytosol] + Phosphate [cytosol] | several | - | (LGNGDG_02214 and LGNGDG_02215 and LGNGDG_02216 and LGNGDG_02217) or (LGNGDG_02214 and LGNGDG_02215 and LGNGDG_02216 and LGNGDG_02217 and LGNGDG_02878) | -
L Glycinilglycine  Gly Gly  transport via ABC system  periplasm | ATP [cytosol] + Glycylglycine [periplasm] + H2O [cytosol] → ADP [cytosol] + Glycylglycine [cytosol] + H+ [cytosol] + Phosphate [cytosol] | several | - | (LGNGDG_02214 and LGNGDG_02215 and LGNGDG_02216 and LGNGDG_02217) or (LGNGDG_02214 and LGNGDG_02215 and LGNGDG_02216 and LGNGDG_02217 and LGNGDG_02878) | -
L Glycinylmethionine  Gly Met  transport via ABC system  periplasm | ATP [cytosol] + L Glycinylmethionine [periplasm] + H2O [cytosol] → ADP [cytosol] + L Glycinylmethionine [cytosol] + H+ [cytosol] + Phosphate [cytosol] | several | - | (LGNGDG_02214 and LGNGDG_02215 and LGNGDG_02216 and LGNGDG_02217) or (LGNGDG_02214 and LGNGDG_02215 and LGNGDG_02216 and LGNGDG_02217 and LGNGDG_02878) | -
L Glycinilphenylalanin  Gly Phe  transport via ABC system  periplasm | ATP [cytosol] + Glycylphenylalanine [periplasm] + H2O [cytosol] → ADP [cytosol] + Glycylphenylalanine [cytosol] + H+ [cytosol] + Phosphate [cytosol] | several | - | (LGNGDG_02214 and LGNGDG_02215 and LGNGDG_02216 and LGNGDG_02217) or (LGNGDG_02214 and LGNGDG_02215 and LGNGDG_02216 and LGNGDG_02217 and LGNGDG_02878) | -
L Glycinylserine  Gly Ser  transport via ABC system  periplasm | ATP [cytosol] + L glycinylserine [periplasm] + H2O [cytosol] → ADP [cytosol] + L glycinylserine [cytosol] + H+ [cytosol] + Phosphate [cytosol] | several | - | (LGNGDG_02214 and LGNGDG_02215 and LGNGDG_02216 and LGNGDG_02217) or (LGNGDG_02214 and LGNGDG_02215 and LGNGDG_02216 and LGNGDG_02217 and LGNGDG_02878) | -
L Histidinylglycine  His Gly  transport via ABC system  periplasm | ATP [cytosol] + H2O [cytosol] + L histidinylglycine [periplasm] → ADP [cytosol] + H+ [cytosol] + L histidinylglycine [cytosol] + Phosphate [cytosol] | several | - | (LGNGDG_02214 and LGNGDG_02215 and LGNGDG_02216 and LGNGDG_02217) or (LGNGDG_02214 and LGNGDG_02215 and LGNGDG_02216 and LGNGDG_02217 and LGNGDG_02878) | -
L Histidinylhistidine  His His  transport via ABC system  periplasm | ATP [cytosol] + H2O [cytosol] + L histidinylhistidine [periplasm] → ADP [cytosol] + H+ [cytosol] + L histidinylhistidine [cytosol] + Phosphate [cytosol] | several | - | (LGNGDG_02214 and LGNGDG_02215 and LGNGDG_02216 and LGNGDG_02217) or (LGNGDG_02214 and LGNGDG_02215 and LGNGDG_02216 and LGNGDG_02217 and LGNGDG_02878) | -
L leucylleucine  leuleu  transport via ABC system  periplasm | ATP [cytosol] + H2O [cytosol] + Leucylleucine [periplasm] → ADP [cytosol] + H+ [cytosol] + Leucylleucine [cytosol] + Phosphate [cytosol] | several | - | (LGNGDG_02214 and LGNGDG_02215 and LGNGDG_02216 and LGNGDG_02217) or (LGNGDG_02214 and LGNGDG_02215 and LGNGDG_02216 and LGNGDG_02217 and LGNGDG_02878) | -
Siroheme transport via ABC system  periplasm to cytosol | ATP [cytosol] + H2O [cytosol] + Siroheme [periplasm] → ADP [cytosol] + H+ [cytosol] + Phosphate [cytosol] + Siroheme [cytosol] | several | - | LGNGDG_00302 and LGNGDG_00303 and LGNGDG_00304 and LGNGDG_01572 | -
Urea transport via ABC system (periplasm) | ATP [cytosol] + H2O [cytosol] + Urea [periplasm] → ADP [cytosol] + H+ [cytosol] + Phosphate [cytosol] + Urea [cytosol] | several | - | (LGNGDG_00359 and LGNGDG_00360 and LGNGDG_00361 and LGNGDG_00363) or (LGNGDG_03410 and LGNGDG_03411 and LGNGDG_03412 and LGNGDG_03413 and LGNGDG_03414) | -
Pentanesulfonate transport via ABC system  periplasm | ATP [cytosol] + H2O [cytosol] + Pentanesulfonate [periplasm] → ADP [cytosol] + H+ [cytosol] + Pentanesulfonate [cytosol] + Phosphate [cytosol] | several | - | LGNGDG_04369 and LGNGDG_04372 | -

Subsystem: Transport, ABC system